One subsystem of filtered-Reactions.tbl (DriesClose/Validation-PaRMMoSaHN), a genome-scale metabolic model of an organism or community that the file does not name: 5 reactions and 6 genes.

reaction | equation | compartment | EC | gene rule | PMID
Acetyl-CoA:acetyl-CoA C-acetyltransferase | 2 Acetyl-CoA <=> CoA + Acetoacetyl-CoA | cytosol | 2.3.1.16, 2.3.1.9 | NOEMGP_10645 or NOEMGP_14215 or NOEMGP_15040 | -
butanoyl-CoA:acetyl-CoA C-butanoyltransferase | Acetyl-CoA + Butyryl-CoA <=> CoA + 3-Oxohexanoyl-CoA | cytosol | 2.3.1.9, 2.3.1.16 | NOEMGP_10645 or NOEMGP_14215 or NOEMGP_15040 | -
(S)-3-Hydroxybutanoyl-CoA hydro-lyase | (S)-3-Hydroxybutyryl-CoA <=> H2O + Crotonyl-CoA | cytosol | 4.2.1.150 | NOEMGP_10675 or NOEMGP_14210 or NOEMGP_15035 | -
(3R)-3-Hydroxybutanoyl-CoA hydro-lyase | (R)-3-Hydroxybutanoyl-CoA <=> H2O + Crotonyl-CoA | cytosol | 4.2.1.150 | NOEMGP_10675 or NOEMGP_14210 or NOEMGP_15035 | -
rxn03874 | H+ + H2O + Crotonyl-CoA <=> 3-Hydroxybutanoyl-CoA | cytosol | 4.2.1.150 | NOEMGP_10675 or NOEMGP_14210 or NOEMGP_15035 | -

Genes: NOEMGP_10645, NOEMGP_14215, NOEMGP_15040, NOEMGP_10675, NOEMGP_14210, NOEMGP_15035

Subsystem: PWY-8425